Glyoxylate and dicarboxylate metabolism in Shewanella baltica (strain OS185)
Subsystem of Path2Models BMID000000141705, a genome-scale metabolic model of Shewanella baltica (strain OS185). It holds 29 reactions and 64 genes.
The model assigns no subsystems; reactions are grouped by the KEGG pathway of their KEGG reaction, so a group may be only a fragment of its pathway. Arrows are two-way because the pipeline did not curate directions.

1. isocitrate hydro-lyase (cis-aconitate-forming), EC 4.2.1.3
   H2O + cis-aconitate(3-) ⇌ isocitrate(3-)  (intracellular)
   Genes: Shew185_3925 or Shew185_4023

2. isocitrate glyoxylate-lyase (succinate-forming), EC 4.1.3.1
   isocitrate(3-) ⇌ succinate(2-) + glyoxylate  (intracellular)
   Genes: Shew185_1308

3. L-Serine:glyoxylate aminotransferase, EC 2.6.1.45
   L-serine + glyoxylate ⇌ glycine + 3-hydroxypyruvate  (intracellular)
   Genes: Shew185_4005 or Shew185_3161

4. 5,10-Methylenetetrahydrofolate:glycine hydroxymethyltransferase, EC 2.1.2.1
   (6R)-5,10-methylenetetrahydrofolate + H2O + glycine ⇌ L-serine + (6S)-5,6,7,8-tetrahydrofolate  (intracellular)
   Genes: Shew185_3161 or Shew185_3677 or MetaCyc_GJ99_3271_MONOMER

5. 10-Formyltetrahydrofolate amidohydrolase, EC 3.5.1.10
   H2O + 10-formyltetrahydrofolate(2-) ⇌ H(+) + formate + (6S)-5,6,7,8-tetrahydrofolate  (intracellular)
   Genes: Shew185_1440 or MetaCyc_GJ99_1476_MONOMER

6. Formate:NAD+ oxidoreductase, EC 1.2.1.2
   formate + NAD(+) ⇌ NADH(2-) + CO(2)  (intracellular)
   Genes: Shew185_0099 or Shew185_0101 or Shew185_0102 or Shew185_2546 or Shew185_3493 or Shew185_4106 or Shew185_4107 or Shew185_4108 or Shew185_4110 or Shew185_4111 or Shew185_4112 or MetaCyc_GJ99_104_MONOMER or MetaCyc_GJ99_105_MONOMER or MetaCyc_GJ99_3613_MONOMER or MetaCyc_GJ99_4236_MONOMER

7. glycine synthase, EC 1.4.4.2, 1.8.1.4, 2.1.2.10
   glycine + (6S)-5,6,7,8-tetrahydrofolate + NAD(+) ⇌ NADH(2-) + CO(2) + NH4(+) + (6R)-5,10-methylenetetrahydrofolate  (intracellular)
   Genes: Shew185_3676 or Shew185_3677 or MetaCyc_GJ99_3797_MONOMER

8. Formate:ferricytochrome-b1 oxidoreductase, EC 1.2.2.1
   H(+) + CO(2) + ferrocytochrome b1 ⇌ formate + ferricytochrome b1  (intracellular)
   Genes: MetaCyc_GJ99_104_MONOMER or MetaCyc_GJ99_105_MONOMER or MetaCyc_GJ99_3613_MONOMER or MetaCyc_GJ99_4236_MONOMER

9. N-Formyl-L-glutamate amidohydrolase, EC 3.5.1.68
   formate + L-glutamate ⇌ N-formyl-L-glutamate(2-) + H2O  (intracellular)

10. (S)-malate:NAD+ oxidoreductase, EC 1.1.1.299, 1.1.1.37, 1.1.1.38
   H(+) + NADH(2-) + oxaloacetate ⇌ NAD(+) + (S)-malate  (intracellular)
   Genes: Shew185_3685 or MetaCyc_GJ99_3097_MONOMER

11. acetyl-CoA:glyoxylate C-acetyltransferase (thioester-hydrolysing, carboxymethyl-forming), EC 2.3.3.9, 4.1.3.2
   H2O + acetyl-CoA(4-) + glyoxylate ⇌ H(+) + CoA + (S)-malate  (intracellular)
   Genes: Shew185_1307 or Shew185_4295 or MetaCyc_GJ99_4432_MONOMER or MetaCyc_GJ99_1343_MONOMER

12. D-Glycerate:NAD+ 2-oxidoreductase, EC 1.1.1.26, 1.1.1.29, 1.1.1.79, 1.1.1.81
   H(+) + NADH(2-) + 3-hydroxypyruvate ⇌ D-glycerate + NAD(+)  (intracellular)
   Genes: Shew185_1054

13. ATP:(R)-glycerate 3-phosphotransferase, EC 2.7.1.31
   H(+) + 3-phospho-D-glycerate + ADP ⇌ D-glycerate + ATP  (intracellular)
   Genes: Shew185_1570 or MetaCyc_GJ99_1606_MONOMER

14. D-Glycerate:NADP+ 2-oxidoreductase, EC 1.1.1.79, 1.1.1.81, 1.1.1.92
   H(+) + 3-hydroxypyruvate + NADPH ⇌ D-glycerate + NADP(+)  (intracellular)
   Genes: Shew185_1054

15. glycolate:NADP+ oxidoreductase, EC 1.1.1.26, 1.1.1.79
   H(+) + NADPH + glyoxylate ⇌ glycolate + NADP(+)  (intracellular)
   Genes: Shew185_1054

16. 2-Phosphoglycolate phosphohydrolase, EC 3.1.3.18
   H2O + 2-phosphonatoglycolate(3-) ⇌ glycolate + phosphate  (intracellular)
   Genes: Shew185_1709 or Shew185_2289 or Shew185_4076 or MetaCyc_GJ99_4209_MONOMER or MetaCyc_GJ99_2352_MONOMER

17. Glycolate:NAD+ oxidoreductase, EC 1.1.1.26, 1.1.1.29, 1.1.1.79
   H(+) + NADH(2-) + glyoxylate ⇌ glycolate + NAD(+)  (intracellular)
   Genes: Shew185_1054

18. Glycolate:oxygen 2-oxidoreductase, EC 1.1.3.-, 1.1.3.15
   hydrogen peroxide + glyoxylate ⇌ glycolate + dioxygen  (intracellular)
   Genes: Shew185_1054

19. glycolate:acceptor 2-oxidoreductase, EC 1.1.99.14
   AH2 + glyoxylate ⇌ glycolate + an oxidized electron acceptor  (intracellular)
   Genes: Shew185_1054

20. hydrogen-peroxide:hydrogen-peroxide oxidoreductase, EC 1.11.1.21, 1.11.1.6
   2 H2O + dioxygen ⇌ 2 hydrogen peroxide  (intracellular)
   Genes: Shew185_0250 or Shew185_1572 or Shew185_3468 or MetaCyc_GJ99_3609_MONOMER or MetaCyc_GJ99_267_MONOMER or MetaCyc_GJ99_3588_MONOMER

21. D-Ribulose 1,5-bisphosphate oxygenase, EC 4.1.1.-, 4.1.1.39
   2 H(+) + 3-phospho-D-glycerate + 2-phosphonatoglycolate(3-) ⇌ D-ribulose 1,5-bisphosphate(4-) + dioxygen  (intracellular)
   Genes: Shew185_0965 or Shew185_3507

22. L-Glutamate:ammonia ligase (ADP-forming), EC 6.3.1.2
   H(+) + L-glutamine zwitterion + ADP + phosphate ⇌ NH4(+) + ATP + L-glutamate  (intracellular)
   Genes: Shew185_0307 or Shew185_1165 or Shew185_2138 or Shew185_3050 or MetaCyc_GJ99_324_MONOMER

23. Glycine:2-oxoglutarate aminotransferase, EC 2.6.1.4, 2.6.1.44
   2-oxoglutarate + glycine ⇌ glyoxylate + L-glutamate  (intracellular)
   Genes: Shew185_4005

24. L-glutamate:ferredoxin oxidoreductase (transaminating), EC 1.4.7.1
   2 H(+) + 2 reduced ferredoxin + 2-oxoglutarate + L-glutamine zwitterion ⇌ 2 oxidized ferredoxin + 2 L-glutamate  (intracellular)
   Genes: MetaCyc_GJ99_1256_MONOMER or MetaCyc_GJ99_2081_MONOMER or MetaCyc_GJ99_3819_MONOMER or MetaCyc_GJ99_1257_MONOMER

25. 4-hydroxy-2-oxoglutarate glyoxylate-lyase (pyruvate-forming), EC 4.1.1.3, 4.1.2.14, 4.1.3.16
   pyruvate + glyoxylate ⇌ 4-hydroxy-2-oxoglutarate(2-)  (intracellular)
   Genes: Shew185_2133

26. citrate hydro-lyase (cis-aconitate-forming), EC 4.2.1.3, 4.2.1.4
   H2O + cis-aconitate(3-) ⇌ citrate  (intracellular)
   Genes: Shew185_3925 or Shew185_4023 or MetaCyc_GJ99_354_MONOMER or MetaCyc_GJ99_4053_MONOMER or MetaCyc_GJ99_4155_MONOMER

27. acetyl-CoA:oxaloacetate C-acetyltransferase (thioester-hydrolysing), EC 2.3.3.1, 2.3.3.3, 4.1.3.7
   H2O + acetyl-CoA(4-) + oxaloacetate ⇌ H(+) + CoA + citrate  (intracellular)
   Genes: Shew185_2513 or MetaCyc_GJ99_2576_MONOMER

28. Acetyl-CoA:acetyl-CoA C-acetyltransferase, EC 2.3.1.16, 2.3.1.9
   CoA + acetoacetyl-CoA(4-) ⇌ 2 acetyl-CoA(4-)  (intracellular)
   Genes: Shew185_1489

29. (3R)-3-Hydroxybutanoyl-CoA hydro-lyase, EC 1.1.1.36, 4.2.1.55
   H2O + crotonoyl-CoA(4-) ⇌ (R)-3-hydroxybutanoyl-CoA(4-)  (intracellular)